A KEGG organism pathway
Organism: Klebsiella quasivariicola (Prokaryotes > Bacteria > Enterobacteria > Klebsiella)
Projected from a reference pathway through KEGG orthologs, so not all of it need apply to this organism.
Only part of this genome's gene assignments is listed here. (part 3 of 8)

Reaction sequence 22:
(9) L-Histidinol <=> L-Histidinal. L-Histidinol + NAD+ <=> L-Histidinal + NADH + H+ (R03012, EC 1.1.1.23). Catalysed by histidinol dehydrogenase: hisD (B8P98_09455).
(10) L-Histidinal <=> L-Histidine. L-Histidinal + H2O + NAD+ <=> L-Histidine + NADH + H+ (R01163, EC 1.1.1.23). Catalysed by histidinol dehydrogenase: hisD.

Reaction sequence 23:
(1) IMP <=> Xanthosine 5'-phosphate. IMP + NAD+ + H2O <=> Xanthosine 5'-phosphate + NADH + H+ (R01130, EC 1.1.1.205). Catalysed by IMP dehydrogenase: B8P98_07250.
(2) Xanthosine 5'-phosphate <=> GMP. ATP + Xanthosine 5'-phosphate + Ammonia <=> AMP + Diphosphate + GMP (R01230, EC 6.3.5.2). Catalysed by GMP synthase (glutamine-hydrolysing): B8P98_07255, B8P98_07870, B8P98_13470. Alternatively: ATP + Xanthosine 5'-phosphate + L-Glutamine + H2O <=> AMP + Diphosphate + GMP + L-Glutamate (R01231, EC 6.3.5.2). Catalysed by GMP synthase (glutamine-hydrolysing): B8P98_07255, B8P98_07870, B8P98_13470.
(3) GMP <=> GDP. ATP + GMP <=> ADP + GDP (R00332, EC 2.7.4.8). Catalysed by guanylate kinase: B8P98_00595.
(4) GDP <=> GTP. ATP + GDP <=> ADP + GTP (R00330, EC 2.7.4.6). Catalysed by nucleoside-diphosphate kinase: B8P98_07175.

Reaction sequence 24:
(1) 3,4-Dihydroxyphenylacetate <=> 2-Hydroxy-5-carboxymethylmuconate semialdehyde. 3,4-Dihydroxyphenylacetate + Oxygen <=> 2-Hydroxy-5-carboxymethylmuconate semialdehyde (R03303, EC 1.13.11.15). Catalysed by 3,4-dihydroxyphenylacetate 2,3-dioxygenase: hpaD (B8P98_24210).
(2) 2-Hydroxy-5-carboxymethylmuconate semialdehyde <=> 5-Carboxymethyl-2-hydroxymuconate. 2-Hydroxy-5-carboxymethylmuconate semialdehyde + NAD+ + H2O <=> 5-Carboxymethyl-2-hydroxymuconate + NADH + H+ (R04418, EC 1.2.1.60). Catalysed by 5-carboxymethyl-2-hydroxymuconic-semialdehyde dehydrogenase: hpaE (B8P98_24205).
(3) 5-Carboxymethyl-2-hydroxymuconate <=> 5-Carboxy-2-oxohept-3-enedioate (R04379, EC 5.3.3.10). Catalysed by 5-carboxymethyl-2-hydroxymuconate isomerase: B8P98_24215.
(4) 5-Carboxy-2-oxohept-3-enedioate <=> 2-Hydroxyhepta-2,4-dienedioate. 5-Carboxy-2-oxohept-3-enedioate <=> 2-Hydroxyhepta-2,4-dienedioate + CO2 (R04380, EC 4.1.1.68). Catalysed by 5-oxopent-3-ene-1,2,5-tricarboxylate decarboxylase / 2-hydroxyhepta-2,4-diene-1,7-dioate isomerase: B8P98_24195, B8P98_24200.
(5) 2-Hydroxyhepta-2,4-dienedioate <=> 2-Oxohept-3-enedioate. 2-Oxohept-3-enedioate <=> 2-Hydroxyhepta-2,4-dienedioate (R04134, EC 5.3.3.-). Catalysed by 5-oxopent-3-ene-1,2,5-tricarboxylate decarboxylase / 2-hydroxyhepta-2,4-diene-1,7-dioate isomerase: B8P98_24195, B8P98_24200.

Reaction sequence 25:
(1) IMP <=> N6-(1,2-Dicarboxyethyl)-AMP. GTP + IMP + L-Aspartate <=> GDP + Orthophosphate + N6-(1,2-Dicarboxyethyl)-AMP (R01135, EC 6.3.4.4). Catalysed by adenylosuccinate synthase: B8P98_25285.
(2) N6-(1,2-Dicarboxyethyl)-AMP <=> AMP. N6-(1,2-Dicarboxyethyl)-AMP <=> Fumarate + AMP (R01083, EC 4.3.2.2). Catalysed by adenylosuccinate lyase: B8P98_17525.
(3) AMP <=> ADP. ATP + AMP <=> 2 ADP (R00127, EC 2.7.4.3). Catalysed by adenylate kinase: B8P98_21265.
(4) ADP <=> ATP. ATP + NDP <=> ADP + Nucleoside triphosphate (R00331, EC 2.7.4.6). Catalysed by nucleoside-diphosphate kinase: B8P98_07175.

Reaction sequence 26 (genes listed for only part of it):
(1) D-Erythrose 4-phosphate <=> 4-Phospho-D-erythronate. Reaction R01825.
(2) 4-Phospho-D-erythronate <=> 2-Oxo-3-hydroxy-4-phosphobutanoate. Reaction R04210.
(3) 2-Oxo-3-hydroxy-4-phosphobutanoate <=> O-Phospho-4-hydroxy-L-threonine. O-Phospho-4-hydroxy-L-threonine + 2-Oxoglutarate <=> 2-Oxo-3-hydroxy-4-phosphobutanoate + L-Glutamate (R05085, EC 2.6.1.52). Catalysed by phosphoserine aminotransferase: B8P98_18585.
(4) O-Phospho-4-hydroxy-L-threonine <=> 2-Amino-3-oxo-4-phosphonooxybutyrate. O-Phospho-4-hydroxy-L-threonine + NAD+ <=> 2-Amino-3-oxo-4-phosphonooxybutyrate + NADH + H+ (R05681, EC 1.1.1.262). Catalysed by 4-hydroxythreonine-4-phosphate dehydrogenase: pdxA (B8P98_23500).
(5) 2-Amino-3-oxo-4-phosphonooxybutyrate <=> 3-Amino-2-oxopropyl phosphate. 2-Amino-3-oxo-4-phosphonooxybutyrate <=> 3-Amino-2-oxopropyl phosphate + CO2 (R07406, EC 1.1.1.262). Catalysed by 4-hydroxythreonine-4-phosphate dehydrogenase: pdxA.
(6) 3-Amino-2-oxopropyl phosphate <=> Pyridoxine phosphate. Reaction R05838.
(7) Pyridoxine phosphate <=> Pyridoxal phosphate. Pyridoxine phosphate + Oxygen <=> Hydrogen peroxide + Pyridoxal phosphate (R00278, EC 1.4.3.5). Catalysed by pyridoxamine 5'-phosphate oxidase: pdxH (B8P98_12610).

Reaction sequence 27:
(1) Sulfate <=> Adenylyl sulfate. ATP + Sulfate <=> Diphosphate + Adenylyl sulfate (R00529, EC 2.7.7.4). Catalysed by sulfate adenylyltransferase subunit 1: B8P98_05575; sulfate adenylyltransferase subunit 2: B8P98_05570.
(2) Adenylyl sulfate <=> 3'-Phosphoadenylyl sulfate. ATP + Adenylyl sulfate <=> ADP + 3'-Phosphoadenylyl sulfate (R00509, EC 2.7.1.25). Catalysed by adenylylsulfate kinase: cysC (B8P98_05580).
(3) 3'-Phosphoadenylyl sulfate <=> Sulfite. Thioredoxin + 3'-Phosphoadenylyl sulfate <=> Thioredoxin disulfide + Sulfite + Adenosine 3',5'-bisphosphate (R02021, EC 1.8.4.8). Catalysed by phosphoadenosine phosphosulfate reductase: cysH (B8P98_05555).
(4) Sulfite <=> Hydrogen sulfide. Hydrogen sulfide + 3 NADP+ + 3 H2O <=> Sulfite + 3 NADPH + 3 H+ (R00858, EC 1.8.1.2). Catalysed by sulfite reductase (NADPH) hemoprotein beta-component: cysI (B8P98_05550).

Reaction sequence 28:
(1) Glycine + Lipoylprotein <=> [Protein]-S8-aminomethyldihydrolipoyllysine + CO2 (R03425, EC 1.4.4.2). Catalysed by glycine cleavage system P protein (glycine dehydrogenase): B8P98_04105.
(2) [Protein]-S8-aminomethyldihydrolipoyllysine + Tetrahydrofolate <=> Dihydrolipoylprotein + 5,10-Methylenetetrahydrofolate + Ammonia (R04125, EC 2.1.2.10). Catalysed by glycine cleavage system T protein (aminomethyltransferase): gcvT (B8P98_04095).
(3) Dihydrolipoylprotein <=> Lipoylprotein. Dihydrolipoylprotein + NAD+ <=> Lipoylprotein + NADH + H+ (R03815, EC 1.8.1.4). Catalysed by dihydrolipoyl dehydrogenase: lpdA.
(4) From the substrate of step 2: Glycine + Tetrahydrofolate <=> Ammonia + 5,10-Methylenetetrahydrofolate. Glycine + Tetrahydrofolate + NAD+ <=> 5,10-Methylenetetrahydrofolate + Ammonia + CO2 + NADH + H+ (R01221, EC 1.4.1.27). Catalysed by glycine cleavage system P protein (glycine dehydrogenase): B8P98_04105; dihydrolipoyl dehydrogenase: lpdA; glycine cleavage system T protein (aminomethyltransferase): gcvT; glycine cleavage system H protein: gcvH (B8P98_04100).

Reaction sequence 29:
(1) D-Galactose <=> alpha-D-Galactose (R10619, EC 5.1.3.3). Catalysed by aldose 1-epimerase: galM (B8P98_19825).
(2) alpha-D-Galactose <=> alpha-D-Galactose 1-phosphate. ATP + alpha-D-Galactose <=> ADP + alpha-D-Galactose 1-phosphate (R01092, EC 2.7.1.6). Catalysed by galactokinase: B8P98_19820.
(3) alpha-D-Galactose 1-phosphate + UDP-glucose <=> UDP-alpha-D-galactose + D-Glucose 1-phosphate. UDP-glucose + alpha-D-Galactose 1-phosphate <=> D-Glucose 1-phosphate + UDP-alpha-D-galactose (R00955, EC 2.7.7.12). Catalysed by UDPglucose--hexose-1-phosphate uridylyltransferase: galT (B8P98_19815).
(4) UDP-alpha-D-galactose <=> UDP-glucose. UDP-glucose <=> UDP-alpha-D-galactose (R00291, EC 5.1.3.2). Catalysed by UDP-glucose 4-epimerase: galE (B8P98_19810).

Reaction sequence 30:
(1) Catechol <=> cis,cis-Muconate. Catechol + Oxygen <=> cis,cis-Muconate (R00817, EC 1.13.11.1). Catalysed by catechol 1,2-dioxygenase: catA (B8P98_13140).
(2) cis,cis-Muconate <=> (S)-5-Oxo-2,5-dihydrofuran-2-acetate (R06989, EC 5.5.1.1). Catalysed by muconate cycloisomerase: B8P98_13130.
(3) (S)-5-Oxo-2,5-dihydrofuran-2-acetate <=> 2-Oxo-2,3-dihydrofuran-5-acetate (R06990, EC 5.3.3.4). Catalysed by muconolactone D-isomerase: catC (B8P98_13135).
(4) 2-Oxo-2,3-dihydrofuran-5-acetate <=> 3-Oxoadipate. 2-Oxo-2,3-dihydrofuran-5-acetate + H2O <=> 3-Oxoadipate (R02991, EC 3.1.1.24). Catalysed by 3-oxoadipate enol-lactonase: pcaD (B8P98_14795).

Reaction sequence 31:
(1) Pyruvate + Thiamin diphosphate => 2-(alpha-Hydroxyethyl)thiamine diphosphate. Pyruvate + Thiamin diphosphate <=> 2-(alpha-Hydroxyethyl)thiamine diphosphate + CO2 (R00014, EC 1.2.4.1, 2.2.1.6). Catalysed by pyruvate dehydrogenase E1 component: aceE (B8P98_23135); acetolactate synthase I/II/III large subunit: ilvB (B8P98_00145), B8P98_05725, alsS (B8P98_12110), B8P98_23320, B8P98_26985; acetolactate synthase I/III small subunit: B8P98_00150, B8P98_23315; acetolactate synthase II small subunit: B8P98_26980.
(2) 2-(alpha-Hydroxyethyl)thiamine diphosphate + Enzyme N6-(lipoyl)lysine <=> [Dihydrolipoyllysine-residue acetyltransferase] S-acetyldihydrolipoyllysine + Thiamin diphosphate (R03270, EC 1.2.4.1). Catalysed by pyruvate dehydrogenase E1 component: aceE.
(3) [Dihydrolipoyllysine-residue acetyltransferase] S-acetyldihydrolipoyllysine => Acetyl-CoA + Enzyme N6-(dihydrolipoyl)lysine. Acetyl-CoA + Enzyme N6-(dihydrolipoyl)lysine <=> CoA + [Dihydrolipoyllysine-residue acetyltransferase] S-acetyldihydrolipoyllysine (R02569, EC 2.3.1.12). Catalysed by pyruvate dehydrogenase E2 component (dihydrolipoyllysine-residue acetyltransferase): B8P98_22240, aceF (B8P98_23130).
* Alternative to steps 1-3: Pyruvate <=> Acetyl-CoA. Pyruvate + CoA + NAD+ <=> Acetyl-CoA + CO2 + NADH + H+ (R00209, EC 1.2.1.104). Catalysed by pyruvate dehydrogenase E1 component: aceE; dihydrolipoyl dehydrogenase: lpdA; pyruvate dehydrogenase E2 component (dihydrolipoyllysine-residue acetyltransferase): B8P98_22240, aceF. Alternatively: 2 Reduced ferredoxin + Acetyl-CoA + CO2 + 2 H+ <=> 2 Oxidized ferredoxin + Pyruvate + CoA (R01196, EC 1.2.7.1). Catalysed by pyruvate-ferredoxin/flavodoxin oxidoreductase: nifJ (B8P98_09585), nifJ (B8P98_15405). Alternatively: Pyruvate + CoA + Oxidized flavodoxin <=> Acetyl-CoA + CO2 + Reduced flavodoxin (R10866, EC 1.2.8.1). Catalysed by pyruvate-ferredoxin/flavodoxin oxidoreductase: nifJ.
(4) Enzyme N6-(dihydrolipoyl)lysine <=> Enzyme N6-(lipoyl)lysine. Reaction R07618 (lpdA), as in step 6 of reaction sequence 3.

Reaction sequence 32 (genes listed for only part of it):
(1) L-Arginine <=> N2-Succinyl-L-arginine. Reaction R00832.
(2) N2-Succinyl-L-arginine <=> N2-Succinyl-L-ornithine. N2-Succinyl-L-arginine + 2 H2O <=> N2-Succinyl-L-ornithine + CO2 + 2 Ammonia (R04189, EC 3.5.3.23). Catalysed by succinylarginine dihydrolase: astB (B8P98_15120), astB (B8P98_16220).
(3) N2-Succinyl-L-ornithine <=> N-Succinyl-L-glutamate 5-semialdehyde. N2-Succinyl-L-ornithine + 2-Oxoglutarate <=> N-Succinyl-L-glutamate 5-semialdehyde + L-Glutamate (R04217, EC 2.6.1.81). Catalysed by succinylornithine aminotransferase: B8P98_16235.
(4) N-Succinyl-L-glutamate 5-semialdehyde <=> N-Succinyl-L-glutamate. N-Succinyl-L-glutamate 5-semialdehyde + NAD+ + H2O <=> N-Succinyl-L-glutamate + NADH + H+ (R05049, EC 1.2.1.71). Catalysed by succinylglutamic semialdehyde dehydrogenase: astD (B8P98_15125), astD (B8P98_16225).
(5) N-Succinyl-L-glutamate <=> L-Glutamate. N-Succinyl-L-glutamate + H2O <=> L-Glutamate + Succinate (R00411, EC 3.5.1.96). Catalysed by succinylglutamate desuccinylase: astE (B8P98_15115), astE (B8P98_16215).

Reaction sequence 33 (genes listed for only part of it):
(1) UDP <=> dUDP. Reaction R02018 (B8P98_06155, B8P98_08570, nrdF, B8P98_08565), as in step 7 of reaction sequence 9.
(2) dUDP <=> dUTP. Reaction R02331 (B8P98_07175), as in step 8 of reaction sequence 9.
(3) dUTP <=> dUMP. Reaction R02100.
(4) dUMP <=> dTMP. Reaction R02101 or R06613.
(5) dTMP <=> dTDP. ATP + dTMP <=> ADP + dTDP (R02094, EC 2.7.4.9). Catalysed by dTMP kinase: B8P98_17760.
(6) dTDP <=> dTTP. ATP + dTDP <=> ADP + dTTP (R02093, EC 2.7.4.6). Catalysed by nucleoside-diphosphate kinase: B8P98_07175.

Reaction sequence 34 (genes listed for only part of it):
(1) L-Lysine <=> Cadaverine. Reaction R00462.
(2) Cadaverine <=> 5-Aminopentanal. Cadaverine + 2-Oxoglutarate <=> 5-Aminopentanal + L-Glutamate (R12214, EC 2.6.1.82). Catalysed by putrescine aminotransferase: ygjG (B8P98_03285).
(3) 5-Aminopentanal <=> 5-Aminopentanoate. 5-Aminopentanal + NAD+ + H2O <=> 5-Aminopentanoate + NADH + H+ (R12215, EC 1.2.1.19). Catalysed by aminobutyraldehyde dehydrogenase: patD (B8P98_12870).
(4) 5-Aminopentanoate <=> 5-Oxopentanoate. 5-Aminopentanoate + 2-Oxoglutarate <=> 5-Oxopentanoate + L-Glutamate (R02274, EC 2.6.1.48). Catalysed by 4-aminobutyrate aminotransferase / (S)-3-amino-2-methylpropionate transaminase / 5-aminovalerate transaminase: B8P98_22320.
(5) 5-Oxopentanoate <=> Glutarate. 5-Oxopentanoate + NAD+ + H2O <=> Glutarate + NADH + H+ (R02401, EC 1.2.1.20). Catalysed by succinate-semialdehyde dehydrogenase / glutarate-semialdehyde dehydrogenase: B8P98_22315, B8P98_24270.
(6) Glutarate + 2-Oxoglutarate <=> (S)-2-Hydroxyglutarate + Succinate. Reaction R12216.
(7) (S)-2-Hydroxyglutarate <=> 2-Oxoglutarate. Reaction R12217.

Reaction sequence 35:
(1) 3-Phospho-D-glycerate <=> 3-Phosphonooxypyruvate. 3-Phospho-D-glycerate + NAD+ <=> 3-Phosphonooxypyruvate + NADH + H+ (R01513, EC 1.1.1.95). Catalysed by D-3-phosphoglycerate dehydrogenase / 2-oxoglutarate reductase: B8P98_22280, B8P98_26935.
(2) 3-Phosphonooxypyruvate <=> O-Phospho-L-serine. O-Phospho-L-serine + 2-Oxoglutarate <=> 3-Phosphonooxypyruvate + L-Glutamate (R04173, EC 2.6.1.52). Catalysed by phosphoserine aminotransferase: B8P98_18585.
(3) O-Phospho-L-serine <=> L-Serine. O-Phospho-L-serine + H2O <=> L-Serine + Orthophosphate (R00582, EC 3.1.3.3). Catalysed by phosphoserine phosphatase: serB (B8P98_23890).

Reaction sequence 36:
(1) Chorismate <=> Prephenate (R01715, EC 5.4.99.5). Catalysed by chorismate mutase / prephenate dehydratase: B8P98_06775; chorismate mutase / prephenate dehydrogenase: tyrA (B8P98_06765).
(2) Prephenate <=> Phenylpyruvate. Prephenate <=> Phenylpyruvate + H2O + CO2 (R01373, EC 4.2.1.51, 4.2.1.91). Catalysed by cyclohexadienyl dehydratase: B8P98_06300; chorismate mutase / prephenate dehydratase: B8P98_06775.
(3) Phenylpyruvate <=> L-Phenylalanine. L-Phenylalanine + 2-Oxoglutarate <=> Phenylpyruvate + L-Glutamate (R00694, EC 2.6.1.1, 2.6.1.57, 2.6.1.9). Catalysed by aspartate aminotransferase: B8P98_18470; histidinol-phosphate aminotransferase: B8P98_09450; aromatic-amino-acid transaminase: B8P98_26015.

Reaction sequence 37:
(1) Chorismate <=> Prephenate. Reaction R01715 (B8P98_06775, tyrA), as in step 1 of reaction sequence 36.
(2) Prephenate <=> 3-(4-Hydroxyphenyl)pyruvate. Prephenate + NAD+ <=> 3-(4-Hydroxyphenyl)pyruvate + CO2 + NADH + H+ (R01728, EC 1.3.1.12). Catalysed by chorismate mutase / prephenate dehydrogenase: tyrA.
(3) 3-(4-Hydroxyphenyl)pyruvate <=> L-Tyrosine. L-Tyrosine + 2-Oxoglutarate <=> 3-(4-Hydroxyphenyl)pyruvate + L-Glutamate (R00734, EC 2.6.1.1, 2.6.1.57, 2.6.1.9). Catalysed by aspartate aminotransferase: B8P98_18470; histidinol-phosphate aminotransferase: B8P98_09450; aromatic-amino-acid transaminase: B8P98_26015.

Reaction sequence 38 (genes listed for only part of it):
(1) Sedoheptulose 7-phosphate <=> D-glycero-beta-D-manno-Heptose 7-phosphate. Reaction R05645.
(2) D-glycero-beta-D-manno-Heptose 7-phosphate <=> D-glycero-beta-D-manno-Heptose 1,7-bisphosphate. ATP + D-glycero-beta-D-manno-Heptose 7-phosphate <=> ADP + D-glycero-beta-D-manno-Heptose 1,7-bisphosphate (R05646, EC 2.7.1.167). Catalysed by D-beta-D-heptose 7-phosphate kinase / D-beta-D-heptose 1-phosphate adenosyltransferase: B8P98_03540.
(3) D-glycero-beta-D-manno-Heptose 1,7-bisphosphate <=> D-glycero-beta-D-manno-Heptose 1-phosphate. D-glycero-beta-D-manno-Heptose 1,7-bisphosphate + H2O <=> D-glycero-beta-D-manno-Heptose 1-phosphate + Orthophosphate (R05647, EC 3.1.3.82). Catalysed by D-glycero-D-manno-heptose 1,7-bisphosphate phosphatase: B8P98_22535.
(4) D-glycero-beta-D-manno-Heptose 1-phosphate <=> ADP-D-glycero-beta-D-manno-heptose. ATP + D-glycero-beta-D-manno-Heptose 1-phosphate <=> Diphosphate + ADP-D-glycero-beta-D-manno-heptose (R05644, EC 2.7.7.70). Catalysed by D-beta-D-heptose 7-phosphate kinase / D-beta-D-heptose 1-phosphate adenosyltransferase: B8P98_03540.
(5) ADP-D-glycero-beta-D-manno-heptose <=> ADP-L-glycero-beta-D-manno-heptose. Reaction R05176.

Reaction sequence 39 (genes listed for only part of it):
(1) D-Fructose 6-phosphate + D-Glyceraldehyde 3-phosphate <=> D-Erythrose 4-phosphate + D-Xylulose 5-phosphate (R01067, EC 2.2.1.1). Catalysed by transketolase: tkt (B8P98_04335), tkt (B8P98_07445), B8P98_20725.
(2) D-Erythrose 4-phosphate + D-Fructose 6-phosphate <=> Sedoheptulose 7-phosphate + D-Glyceraldehyde 3-phosphate. Reaction R08575.
(3) Sedoheptulose 7-phosphate + D-Glyceraldehyde 3-phosphate <=> D-Ribose 5-phosphate + D-Xylulose 5-phosphate (R01641, EC 2.2.1.1). Catalysed by transketolase: tkt, B8P98_20725.
(4) D-Xylulose 5-phosphate <=> D-Ribulose 5-phosphate. Reaction R01529.
(5) D-Ribulose 5-phosphate <=> D-Ribose 5-phosphate. D-Ribose 5-phosphate <=> D-Ribulose 5-phosphate (R01056, EC 5.3.1.6). Catalysed by ribose 5-phosphate isomerase B: rpiB (B8P98_17605).

Reaction sequence 40 (genes listed for only part of it):
(1) beta-D-Glucose 6-phosphate <=> D-Glucono-1,5-lactone 6-phosphate. beta-D-Glucose 6-phosphate + NADP+ <=> D-Glucono-1,5-lactone 6-phosphate + NADPH + H+ (R02736, EC 1.1.1.363, 1.1.1.49). Catalysed by glucose-6-phosphate 1-dehydrogenase: zwf (B8P98_10490).
(2) D-Glucono-1,5-lactone 6-phosphate <=> 6-Phospho-D-gluconate. Reaction R02035.
(3) 6-Phospho-D-gluconate <=> 2-Dehydro-3-deoxy-6-phospho-D-gluconate. 6-Phospho-D-gluconate <=> 2-Dehydro-3-deoxy-6-phospho-D-gluconate + H2O (R02036, EC 4.2.1.12). Catalysed by phosphogluconate dehydratase: edd (B8P98_10495).
(4) 2-Dehydro-3-deoxy-6-phospho-D-gluconate <=> D-Glyceraldehyde 3-phosphate + Pyruvate (R05605, EC 4.1.2.14). Catalysed by 2-dehydro-3-deoxyphosphogluconate aldolase / (4S)-4-hydroxy-2-oxoglutarate aldolase: B8P98_10500.

Reaction sequence 41 (genes listed for only part of it):
(1) Pantothenate <=> D-4'-Phosphopantothenate. Reaction R03018.
(2) D-4'-Phosphopantothenate <=> (R)-4'-Phosphopantothenoyl-L-cysteine. CTP + D-4'-Phosphopantothenate + L-Cysteine <=> CMP + Diphosphate + (R)-4'-Phosphopantothenoyl-L-cysteine (R04231, EC 6.3.2.5). Catalysed by phosphopantothenoylcysteine decarboxylase / phosphopantothenate---cysteine ligase: coaBC (B8P98_00680).
(3) (R)-4'-Phosphopantothenoyl-L-cysteine <=> Pantetheine 4'-phosphate. (R)-4'-Phosphopantothenoyl-L-cysteine <=> Pantetheine 4'-phosphate + CO2 (R03269, EC 4.1.1.36). Catalysed by phosphopantothenoylcysteine decarboxylase / phosphopantothenate---cysteine ligase: coaBC.
(4) Pantetheine 4'-phosphate <=> Dephospho-CoA. ATP + Pantetheine 4'-phosphate <=> Diphosphate + Dephospho-CoA (R03035, EC 2.7.7.3). Catalysed by pantetheine-phosphate adenylyltransferase: B8P98_00725.
(5) Dephospho-CoA <=> CoA. Reaction R00130.

Reaction sequence 42 (genes listed for only part of it):
(1) Pimeloyl-[acyl-carrier protein] <=> 8-Amino-7-oxononanoate. Pimeloyl-[acyl-carrier protein] + L-Alanine <=> 8-Amino-7-oxononanoate + Acyl-carrier protein + CO2 (R10124, EC 2.3.1.47). Catalysed by 8-amino-7-oxononanoate synthase: bioF (B8P98_19650).
(2) New starting compound: Pimeloyl-CoA <=> 8-Amino-7-oxononanoate. Pimeloyl-CoA + L-Alanine <=> 8-Amino-7-oxononanoate + CoA + CO2 (R03210, EC 2.3.1.47). Catalysed by 8-amino-7-oxononanoate synthase: bioF.
(3) 8-Amino-7-oxononanoate <=> 7,8-Diaminononanoate. Reaction R03231.
(4) 7,8-Diaminononanoate <=> Dethiobiotin. Reaction R03182.
(5) Dethiobiotin <=> Biotin. Dethiobiotin + Sulfur donor + 2 S-Adenosyl-L-methionine + 2 e- + 2 H+ <=> Biotin + 2 L-Methionine + 2 5'-Deoxyadenosine (R01078, EC 2.8.1.6). Catalysed by biotin synthase: B8P98_19655.

Reaction sequence 43:
(1) alpha-D-Glucose <=> alpha-D-Glucose 6-phosphate. Reaction R01786 (B8P98_08030), as in step 1 of reaction sequence 7.
(2) alpha-D-Glucose 6-phosphate <=> D-Glucose 1-phosphate. D-Glucose 1-phosphate <=> alpha-D-Glucose 6-phosphate (R00959, EC 5.4.2.2). Catalysed by phosphoglucomutase: B8P98_20095.
(3) D-Glucose 1-phosphate <=> UDP-glucose. UTP + D-Glucose 1-phosphate <=> Diphosphate + UDP-glucose (R00289, EC 2.7.7.9). Catalysed by UTP--glucose-1-phosphate uridylyltransferase: B8P98_09265, galU (B8P98_11390).

Reaction sequence 44 (genes listed for only part of it):
(1) Ascorbate <=> L-Ascorbate 6-phosphate. Protein N(pi)-phospho-L-histidine + Ascorbate <=> Protein histidine + L-Ascorbate 6-phosphate (R07671, EC 2.7.1.194). Catalysed by ascorbate PTS system EIIA or EIIAB component: cmtB (B8P98_13850).
(2) L-Ascorbate 6-phosphate <=> 3-Dehydro-L-gulonate 6-phosphate. Reaction R07677.
(3) 3-Dehydro-L-gulonate 6-phosphate <=> L-Xylulose 5-phosphate. 3-Dehydro-L-gulonate 6-phosphate + H+ <=> L-Xylulose 5-phosphate + CO2 (R07125, EC 4.1.1.85). Catalysed by 3-dehydro-L-gulonate-6-phosphate decarboxylase: sgbH (B8P98_00930), ulaD (B8P98_25190).
(4) L-Xylulose 5-phosphate <=> L-Ribulose 5-phosphate. Reaction R03244.
(5) L-Ribulose 5-phosphate <=> D-Xylulose 5-phosphate (R05850, EC 5.1.3.4). Catalysed by L-ribulose-5-phosphate 4-epimerase: araD (B8P98_00920), araD (B8P98_23440), araD (B8P98_25180).

Reaction sequence 45:
(1) Nitrate <=> Nitrite. Nitrite + Acceptor + H2O <=> Nitrate + Reduced acceptor (R00798, EC 1.7.99.-). Catalysed by nitrate reductase / nitrite oxidoreductase, beta subunit: narH (B8P98_11315), narH (B8P98_13100); nitrate reductase gamma subunit: narI (B8P98_11325), narI (B8P98_13090).
(2) Nitrite <=> Ammonia. Ammonia + 3 NAD+ + 2 H2O <=> Nitrite + 3 NADH + 3 H+ (R00787, EC 1.7.1.15, 1.7.1.4). Catalysed by nitrite reductase [NAD(P)H]: nirD (B8P98_11280); nitrite reductase (NADH) small subunit: nirD (B8P98_01880). Alternatively: Ammonia + 3 NADP+ + 2 H2O <=> Nitrite + 3 NADPH + 3 H+ (R00789, EC 1.7.1.4). Catalysed by nitrite reductase [NAD(P)H]: nirD.

Reaction sequence 46 (genes listed for only part of it):
(1) 3-Methyl-2-oxobutanoic acid + Acetyl-CoA <=> alpha-Isopropylmalate. Reaction R01213.
(2) alpha-Isopropylmalate => (2R,3S)-3-Isopropylmalate. alpha-Isopropylmalate <=> 2-Isopropylmaleate + H2O (R03968, EC 4.2.1.33). Catalysed by 3-isopropylmalate/(R)-2-methylmalate dehydratase large subunit: leuC (B8P98_23345); 3-isopropylmalate/(R)-2-methylmalate dehydratase small subunit: leuD (B8P98_23350). Then: (2R,3S)-3-Isopropylmalate <=> 2-Isopropylmaleate + H2O (R04001, EC 4.2.1.33). Catalysed by 3-isopropylmalate/(R)-2-methylmalate dehydratase large subunit: leuC; 3-isopropylmalate/(R)-2-methylmalate dehydratase small subunit: leuD.
(3) (2R,3S)-3-Isopropylmalate <=> 4-Methyl-2-oxopentanoate. (2R,3S)-3-Isopropylmalate + NAD+ <=> (2S)-2-Isopropyl-3-oxosuccinate + NADH + H+ (R04426, EC 1.1.1.85). Catalysed by 3-isopropylmalate dehydrogenase: leuB (B8P98_23340). Then: 4-Methyl-2-oxopentanoate + CO2 <=> (2S)-2-Isopropyl-3-oxosuccinate (R01652). Non-enzymatic.

Reaction sequence 47:
(1) Carbamoyl phosphate + L-Ornithine <=> L-Citrulline. Carbamoyl phosphate + L-Ornithine <=> Orthophosphate + L-Citrulline (R01398, EC 2.1.3.3). Catalysed by ornithine carbamoyltransferase: argF (B8P98_24785).
(2) L-Citrulline + L-Aspartate <=> N-(L-Arginino)succinate. ATP + L-Citrulline + L-Aspartate <=> AMP + Diphosphate + N-(L-Arginino)succinate (R01954, EC 6.3.4.5). Catalysed by argininosuccinate synthase: B8P98_02875.
(3) N-(L-Arginino)succinate <=> L-Arginine + Fumarate. N-(L-Arginino)succinate <=> Fumarate + L-Arginine (R01086, EC 4.3.2.1). Catalysed by argininosuccinate lyase: argH (B8P98_27085).

Reaction sequence 48 (genes listed for only part of it):
(1) D-Glucose 1-phosphate <=> UDP-glucose. Reaction R00289 (B8P98_09265, galU), as in step 3 of reaction sequence 43.
(2) UDP-glucose <=> Amylose. Reaction R00292.
(3) From the substrate of step 1: D-Glucose 1-phosphate <=> ADP-glucose. ATP + D-Glucose 1-phosphate <=> Diphosphate + ADP-glucose (R00948, EC 2.7.7.27). Catalysed by glucose-1-phosphate adenylyltransferase: glgC (B8P98_01650).
(4) ADP-glucose <=> Amylose. Reaction R02421.
(5) Amylose <=> Starch (R02110, EC 2.4.1.18). Catalysed by 1,4-alpha-glucan branching enzyme: glgB (B8P98_01640).

Reaction sequence 49:
(1) D-Fructose 6-phosphate <=> D-Mannose 6-phosphate. D-Mannose 6-phosphate <=> D-Fructose 6-phosphate (R00772, EC 5.3.1.8). Catalysed by mannose-6-phosphate isomerase: B8P98_14945.
(2) D-Mannose 6-phosphate <=> D-Mannose 1-phosphate (R01818, EC 5.4.2.8). Catalysed by phosphomannomutase: B8P98_09315.
(3) D-Mannose 1-phosphate <=> GDP-mannose. GTP + D-Mannose 1-phosphate <=> Diphosphate + GDP-mannose (R00885, EC 2.7.7.13). Catalysed by mannose-1-phosphate guanylyltransferase: B8P98_09310.

Reaction sequence 50:
(1) L-Glutamate <=> gamma-L-Glutamyl-L-cysteine. ATP + L-Glutamate + L-Cysteine <=> ADP + Orthophosphate + gamma-L-Glutamyl-L-cysteine (R00894, EC 6.3.2.2). Catalysed by glutamate---cysteine ligase: gshA (B8P98_06090).
(2) gamma-L-Glutamyl-L-cysteine <=> Glutathione. ATP + gamma-L-Glutamyl-L-cysteine + Glycine <=> ADP + Orthophosphate + Glutathione (R00497, EC 6.3.2.3). Catalysed by glutathione synthase: B8P98_03940.

Reaction sequence 51:
(1) Acetyl-CoA <=> Acetyl phosphate. Acetyl-CoA + Orthophosphate <=> CoA + Acetyl phosphate (R00230, EC 2.3.1.8). Catalysed by phosphotransacetylase: pta (B8P98_07480).
(2) Acetyl phosphate <=> Acetate. ATP + Acetate <=> ADP + Acetyl phosphate (R00315, EC 2.7.2.1). Catalysed by acetate kinase: B8P98_08335.

Reaction sequence 52 (genes listed for only part of it):
(1) Phosphatidate <=> CDP-diacylglycerol. Reaction R01799.
(2) CDP-diacylglycerol <=> Phosphatidylserine. CDP-diacylglycerol + L-Serine <=> CMP + Phosphatidylserine (R01800, EC 2.7.8.8). Catalysed by CDP-diacylglycerol---serine O-phosphatidyltransferase: pssA (B8P98_06845).
(3) Phosphatidylserine <=> Phosphatidylethanolamine. Phosphatidylserine <=> Phosphatidylethanolamine + CO2 (R02055, EC 4.1.1.65). Catalysed by phosphatidylserine decarboxylase: psd (B8P98_25395).

Reaction sequence 53:
(1) Starch <=> D-Glucose 1-phosphate. Starch + Orthophosphate <=> Amylose + D-Glucose 1-phosphate (R02111, EC 2.4.1.1). Catalysed by 4-alpha-glucanotransferase: B8P98_01710; pullulanase: B8P98_22815; glycogen debranching enzyme: glgX (B8P98_01645).
(2) D-Glucose 1-phosphate <=> D-Glucose 6-phosphate (R08639, EC 5.4.2.2). Catalysed by phosphoglucomutase: B8P98_20095.

Reaction sequence 54 (genes listed for only part of it):
(1) Octanoyl-[acp] <=> [Lipoyl-carrier protein E2]-N6-octanoyl-L-lysine. Reaction R12427.
(2) [Lipoyl-carrier protein E2]-N6-octanoyl-L-lysine <=> Enzyme N6-(dihydrolipoyl)lysine. [Lipoyl-carrier protein E2]-N6-octanoyl-L-lysine + [Fe-S] cluster scaffold protein carrying a [4Fe-4S]2+ cluster + 2 S-Adenosyl-L-methionine + 2 Reduced [2Fe-2S] ferredoxin + 8 H+ <=> Enzyme N6-(dihydrolipoyl)lysine + [Fe-S] cluster scaffold protein + 2 Hydrogen sulfide + 4 Fe2+ + 2 L-Methionine + 2 5'-Deoxyadenosine + 2 Oxidized [2Fe-2S] ferredoxin (R12423, EC 2.8.1.8). Catalysed by lipoyl synthase: lipA (B8P98_20380).
(3) From the substrate of step 1: Octanoyl-[acp] <=> [Glycine cleavage system H]-N6-octanoyl-L-lysine. Reaction R12428.
(4) [Glycine cleavage system H]-N6-octanoyl-L-lysine <=> Dihydrolipoylprotein. [Glycine cleavage system H]-N6-octanoyl-L-lysine + [Fe-S] cluster scaffold protein carrying a [4Fe-4S]2+ cluster + 2 S-Adenosyl-L-methionine + 2 Reduced [2Fe-2S] ferredoxin + 8 H+ <=> Dihydrolipoylprotein + [Fe-S] cluster scaffold protein + 2 Hydrogen sulfide + 4 Fe2+ + 2 L-Methionine + 2 5'-Deoxyadenosine + 2 Oxidized [2Fe-2S] ferredoxin (R12424, EC 2.8.1.8). Catalysed by lipoyl synthase: lipA.

Reaction sequence 55:
(1) L-Proline <=> (S)-1-Pyrroline-5-carboxylate. L-Proline + Quinone <=> (S)-1-Pyrroline-5-carboxylate + Hydroquinone (R01253, EC 1.5.5.2). Catalysed by RHH-type transcriptional regulator, proline utilization regulon repressor / proline dehydrogenase / delta 1-pyrroline-5-carboxylate dehydrogenase: putA (B8P98_18035).
(2) (S)-1-Pyrroline-5-carboxylate <=> L-Glutamate 5-semialdehyde. L-Glutamate 5-semialdehyde <=> (S)-1-Pyrroline-5-carboxylate + H2O (R03314). Non-enzymatic.
(3) L-Glutamate 5-semialdehyde <=> L-Glutamate. L-Glutamate 5-semialdehyde + NADP+ + H2O <=> L-Glutamate + NADPH + H+ (R13148, EC 1.2.1.88). Catalysed by RHH-type transcriptional regulator, proline utilization regulon repressor / proline dehydrogenase / delta 1-pyrroline-5-carboxylate dehydrogenase: putA.

Reaction sequence 56 (genes listed for only part of it):
(1) 5-(2-Hydroxyethyl)-4-methylthiazole <=> 4-Methyl-5-(2-phosphooxyethyl)thiazole. Reaction R04448.

This pathway is Metabolic pathways - Klebsiella quasivariicola.
KEGG pathway kqv01100
